AGORA2 Staphylococcus aureus subsp aureus 21282: Urea cycle
Organism: Staphylococcus aureus subsp aureus 21282
6 reactions and 7 genes.

reaction | equation | compartment | EC | gene rule | PMID
N-acetylglutamate synthase | Acetyl-CoA + L-glutamate → N-acetyl-L-glutamate(2-) + Coenzyme A + proton | cytosol | 2.3.1.1 | 904753.3.2091_19_1.peg or 904753.3.2091_19_1.peg | -
Acetylornithine deacetylase, reversible | N(2)-acetyl-L-ornithine + Water ⇌ Acetate + Ornithine | cytosol | 3.5.1.14, 3.5.1.16 | 904753.3.2093_15.peg or 904753.3.2580.peg | -
ornithine carbamoyltransferase | Carbamoyl phosphate + Ornithine ⇌ L-citrulline + proton + hydrogenphosphate | cytosol | 2.1.3.3 | 904753.3.1139_21.peg or 904753.3.2475_21.peg | -
N-acetyl-g-glutamyl-phosphate reductase | 2-acetamido-5-oxopentanoate + Nicotinamide adenine dinucleotide phosphate + hydrogenphosphate ⇌ N-acetyl-L-gamma-glutamyl phosphate(3-) + proton + Nicotinamide adenine dinucleotide phosphate - reduced | cytosol | 1.2.1.38 | 904753.3.2090.peg | -
Arginase | L-arginine + Water → Ornithine + Urea | cytosol | 3.5.3.1 | SA21282_RS09200 | -
Spermidine Synthase | S-Adenosylmethioninamine + Putrescine → 5-Methylthioadenosine + proton + Spermidine | cytosol | 2.5.1.16 | - | -